Histidine metabolism in Lacticaseibacillus casei DSM 20011 = JCM 1134 = ATCC 393
Subsystem of Lactobacillus casei DSM 20011 = JCM 1134 (Tjmoutinho/Lactobacillus), a genome-scale metabolic model of Lacticaseibacillus casei DSM 20011 = JCM 1134 = ATCC 393. It holds 15 reactions and 15 genes.
The model file names no subsystems; reactions are grouped by the subsystem or pathway that their identifiers have in BiGG, VMH, KEGG or MetaCyc, so a group may be only a fragment of its pathway.

1. 5-Amino-2-oxopentanoate:2-oxoglutarate aminotransferase, EC 2.6.1.9
   2-Oxoglutarate + L-histidinol-phosphate <=> L-Glutamate + imidazole acetol-phosphate  (cytosol)
   Genes: 1423732_._4_._peg_._78 or 1423732_._4_._peg_._88

2. N-Formyl-L-glutamate amidohydrolase, EC 3.5.1.68
   H2O + N-Formyl-L-glutamate <=> L-Glutamate + Formate  (cytosol)
   Genes: 1423732_._4_._peg_._851

3. N-Formimino-L-glutamate formiminohydrolase, EC 3.5.3.8
   L-Glutamate + Formamide => H2O + N-Formimino-L-glutamate  (cytosol)
   Genes: 1423732_._4_._peg_._2322

4. 5-Formiminotetrahydrofolate:L-glutamate N-formiminotransferase, EC 2.1.2.5
   L-Glutamate + 5-Formiminotetrahydrofolate <=> Tetrahydrofolate + N-Formimino-L-glutamate  (cytosol)
   Genes: 1423732_._4_._peg_._925

5. N-Formyl-L-aspartate amidohydrolase, EC 3.5.1.15, 3.5.1.8
   H2O + N-Formyl-L-aspartate <=> L-Aspartate + Formate  (cytosol)
   Genes: 1423732_._4_._peg_._2555

6. 1-(5-phospho-D-ribosyl)-ATP:diphosphate phospho-alpha-D-ribosyl-transferase, EC 2.4.2.17
   ATP + PRPP => PPi + H+ + Phosphoribosyl-ATP  (cytosol)
   Genes: 1423732_._4_._peg_._79

7. Phosphoribosyl-ATP pyrophosphohydrolase, EC 3.6.1.31
   H2O + Phosphoribosyl-ATP => PPi + 2 H+ + Phosphoribosyl-AMP  (cytosol)
   Genes: 1423732_._4_._peg_._86 and 1423732_._4_._peg_._87

8. 1-(5-phospho-D-ribosyl)-AMP 1,6-hydrolase, EC 3.5.4.19
   H2O + Phosphoribosyl-AMP <=> phosphoribosylformiminoaicar-phosphate  (cytosol)
   Genes: 1423732_._4_._peg_._86 and 1423732_._4_._peg_._87

9. N-(5'-Phospho-D-ribosylformimino)-5-amino-1- (5''-phospho-D-ribosyl)-4-imidazolecarboxamide ketol-isomerase, EC 5.3.1.16
   H+ + phosphoribosylformiminoaicar-phosphate <=> phosphoribulosylformimino-AICAR-phosphate  (cytosol)
   Genes: 1423732_._4_._peg_._84

10. Imidazole-glycerol-3-phosphate synthase, EC 2.4.2.-, 4.1.3.-, 4.3.2.10
   L-Glutamine + phosphoribulosylformimino-AICAR-phosphate => L-Glutamate + 2 H+ + D-erythro-imidazol-glycerol-phosphate + AICAR  (cytosol)
   Genes: 1423732_._4_._peg_._85

11. D-erythro-1-(Imidazol-4-yl)glycerol 3-phosphate hydro-lyase, EC 4.2.1.19
   D-erythro-imidazol-glycerol-phosphate => H2O + imidazole acetol-phosphate  (cytosol)
   Genes: 1423732_._4_._peg_._82

12. L-Histidinol-phosphate phosphohydrolase, EC 3.1.3.15
   H2O + L-histidinol-phosphate => Phosphate + L-Histidinol  (cytosol)
   Genes: 1423732_._4_._peg_._1673

13. L-Histidinol:NAD+ oxidoreductase, EC 1.1.1.23
   NAD + L-Histidinol <=> NADH + H+ + L-Histidinal  (cytosol)
   Genes: 1423732_._4_._peg_._81 or 1423732_._4_._peg_._81

14. L-Histidinal:NAD+ oxidoreductase, EC 1.1.1.23
   H2O + NAD + L-Histidinal => NADH + 2 H+ + L-Histidine  (cytosol)
   Genes: 1423732_._4_._peg_._81 or 1423732_._4_._peg_._81

15. beta-Alanyl-N(pai)-methyl-L-histidine hydrolase, EC 3.4.13.20, 3.4.13.5
   H2O + Anserine <=> beta-Alanine + 1-Methylhistidine  (cytosol)
   Genes: 1423732_._4_._peg_._475

Genes: 1423732_._4_._peg_._78, 1423732_._4_._peg_._88, 1423732_._4_._peg_._79, 1423732_._4_._peg_._1673, 1423732_._4_._peg_._81, 1423732_._4_._peg_._851, 1423732_._4_._peg_._86, 1423732_._4_._peg_._87, 1423732_._4_._peg_._475, 1423732_._4_._peg_._84, 1423732_._4_._peg_._2555, 1423732_._4_._peg_._85, 1423732_._4_._peg_._2322, 1423732_._4_._peg_._82, 1423732_._4_._peg_._925